corn_fba (LucianaMartins26/DielModels): Reactions with no subsystem (part 7 of 24)
Organism: Zea mays
2791 reactions and 3047 genes.

655. EC 1.1.1.100 (RXN-9633) (RXN_9633_Night)
   |3-oxo-stearoyl-ACPs| Night + NADPH Night + H+ (PROTON) Night ⇌ |R-3-hydroxystearoyl-ACPs| Night + NADP+ (NADP) Night  (cytoplasm Night)

656. EC 1.14.13.36 (1.14.13.36-RXN) (EC_1_14_13_36_Night)
   trans-5-O-(4-coumaroyl)-D-quinate (4-COUMAROYLQUINATE) Night + NADPH Night + oxygen (OXYGEN-MOLECULE) Night + H+ (PROTON) Night ⇌ trans-5-O-caffeoyl-D-quinate (CAFFEOYLQUINATE) Night + H2O (WATER) Night + NADP+ (NADP) Night  (cytoplasm Night)

657. EC 3.1.2.- (RXN-2622) (RXN_2622_Night)
   coenzyme A (CO-A) Night + trans-5-O-caffeoyl-D-quinate (CAFFEOYLQUINATE) Night ⇌ CAFFEOYL-COA Night + L-quinate (QUINATE) Night  (cytoplasm Night)

658. EC 2.3.1.- (RXN-8232) (RXN_8232_Night)
   CAFFEOYL-COA Night + delphinidin 3,5,3'-triglucoside (CPD-7966) Night ⇌ delphinidin 3-O-glucosyl-5-O-caffeoylglucoside-3'-O-glucoside (CPD-7963) Night + coenzyme A (CO-A) Night  (cytoplasm Night)

659. EC 6.2.1.12 (4-COUMARATE--COA-LIGASE-RXN) (EC_6_2_1_12_Night)
   coenzyme A (CO-A) Night + 4-coumarate (COUMARATE) Night + ATP Night ⇌ AMP Night + diphosphate (PPI) Night + 4-coumaroyl-CoA (P-COUMAROYL-COA) Night  (cytoplasm Night)

660. EC 6.3.5.2 (GMP-SYN-GLUT-RXN) (GMP_SYN_GLUT_RXN_Night)
   XMP (XANTHOSINE-5-PHOSPHATE) Night + H2O (WATER) Night + L-glutamine (GLN) Night + ATP Night ⇌ GMP Night + AMP Night + diphosphate (PPI) Night + L-glutamate (GLT) Night + 2 H+ (PROTON) Night  (cytoplasm Night)

661. EC 2.6.1.- (RXNQT-4345-CPDQT-27/GLT//CPDQT-340/2-KETOGLUTARATE.40.) (RXNQT_4345_CPDQT_27_GLT__CPDQT_340_2_KETOGLUTARATE_40__Night)
   2-oxo-6-methylthiohexanoate (CPDQT-27) Night + L-glutamate (GLT) Night ⇌ dihomomethionine (CPDQT-340) Night + 2-oxoglutarate (2-KETOGLUTARATE) Night  (cytoplasm Night)

662. EC 2.6.1.19 (RXN-2901) (RXN_2901_Night)
   2-oxoglutarate (2-KETOGLUTARATE) Night + beta-alanine (B-ALANINE) Night ⇌ malonate semialdehyde (MALONATE-S-ALD) Night + L-glutamate (GLT) Night  (cytoplasm Night)

663. EC 6.3.5.7 (6.3.5.7-RXN) (EC_6_3_5_7_Night)
   |L-glutamyl-tRNAGln| Night + H2O (WATER) Night + L-glutamine (GLN) Night + ATP Night ⇌ |Charged-GLN-tRNAs| Night + phosphate (|Pi|) Night + L-glutamate (GLT) Night + ADP Night + H+ (PROTON) Night  (cytoplasm Night)

664. EC 6.1.1.18 (GLUTAMINE--TRNA-LIGASE-RXN) (GLUTAMINE__TRNA_LIGASE_RXN_Night)
   L-glutamine (GLN) Night + ATP Night + H+ (PROTON) Night + |GLN-tRNAs| Night ⇌ |Charged-GLN-tRNAs| Night + AMP Night + diphosphate (PPI) Night  (cytoplasm Night)

665. EC 2.4.2.8 (HYPOXANPRIBOSYLTRAN-RXN) (HYPOXANPRIBOSYLTRAN_RXN_Night)
   IMP Night + diphosphate (PPI) Night ⇌ 5-phospho-alpha-D-ribose 1-diphosphate (PRPP) Night + HYPOXANTHINE Night  (cytoplasm Night)

666. EC 2.4.2.1 (INOPHOSPHOR-RXN) (INOPHOSPHOR_RXN_Night)
   INOSINE Night + phosphate (|Pi|) Night ⇌ alpha-D-ribose-1-phosphate (RIBOSE-1P) Night + HYPOXANTHINE Night  (cytoplasm Night)

667. EC 3.2.2.2 (INOSINE-NUCLEOSIDASE-RXN-INOSINE/WATER//CPD0-1108/HYPOXANTHINE.38.) (INOSINE_NUCLEOSIDASE_RXN_INOSINE_WATER__CPD0_1108_HYPOXANTHINE_38__Night)
   INOSINE Night + H2O (WATER) Night ⇌ beta-D-ribofuranose (CPD0-1108) Night + HYPOXANTHINE Night  (cytoplasm Night)

668. EC 3.2.2.3 (URIDINE-NUCLEOSIDASE-RXN-URIDINE/WATER//CPD0-1108/URACIL.32.) (URIDINE_NUCLEOSIDASE_RXN_URIDINE_WATER__CPD0_1108_URACIL_32__Night)
   H2O (WATER) Night + URIDINE Night ⇌ beta-D-ribofuranose (CPD0-1108) Night + URACIL Night  (cytoplasm Night)

669. EC 3.2.2.1 (RXN0-363-XANTHOSINE/WATER//CPD0-1108/XANTHINE.37.) (RXN0_363_XANTHOSINE_WATER__CPD0_1108_XANTHINE_37__Night)
   H2O (WATER) Night + XANTHOSINE Night ⇌ beta-D-ribofuranose (CPD0-1108) Night + XANTHINE Night  (cytoplasm Night)

670. EC 3.2.2.7 (ADENOSINE-NUCLEOSIDASE-RXN-ADENOSINE/WATER//CPD0-1108/ADENINE.35.) (ADENOSINE_NUCLEOSIDASE_RXN_ADENOSINE_WATER__CPD0_1108_ADENINE_35__Night)
   H2O (WATER) Night + ADENOSINE Night ⇌ beta-D-ribofuranose (CPD0-1108) Night + ADENINE Night  (cytoplasm Night)

671. EC 3.2.2.16 (METHYLTHIOADENOSINE-NUCLEOSIDASE-RXN) (METHYLTHIOADENOSINE_NUCLEOSIDASE_RXN_Night)
   H2O (WATER) Night + S-methyl-5'-thioadenosine (5-METHYLTHIOADENOSINE) Night ⇌ S-methyl-5-thio-D-ribose (CPD-560) Night + ADENINE Night  (cytoplasm Night)

672. EC 2.7.1.100 (5-METHYLTHIORIBOSE-KINASE-RXN) (_5_METHYLTHIORIBOSE_KINASE_RXN_Night)
   S-methyl-5-thio-D-ribose (CPD-560) Night + ATP Night ⇌ ADP Night + S-methyl-5-thio-alpha-D-ribose 1-phosphate (CPD-444) Night + H+ (PROTON) Night  (cytoplasm Night)

673. EC 5.3.1.23 (5.3.1.23-RXN) (EC_5_3_1_23_Night)
   S-methyl-5-thio-alpha-D-ribose 1-phosphate (CPD-444) Night ⇌ 5-methylthioribulose-1-phosphate (CPD-1063) Night  (cytoplasm Night)

674. EC 4.2.1.109 (R145-RXN) (R145_RXN_Night)
   5-methylthioribulose-1-phosphate (CPD-1063) Night ⇌ H2O (WATER) Night + 5-(methylthio)-2,3-dioxopentyl phosphate (CPD-8999) Night  (cytoplasm Night)

675. EC 3.1.3.77 (3.1.3.77-RXN) (EC_3_1_3_77_Night)
   5-(methylthio)-2,3-dioxopentyl phosphate (CPD-8999) Night + H2O (WATER) Night ⇌ 1,2-dihydroxy-5-(methylthio)pent-1-en-3-one (CPD-85) Night + phosphate (|Pi|) Night + H+ (PROTON) Night  (cytoplasm Night)

676. EC 1.13.11.54 (R147-RXN) (R147_RXN_Night)
   1,2-dihydroxy-5-(methylthio)pent-1-en-3-one (CPD-85) Night + oxygen (OXYGEN-MOLECULE) Night ⇌ FORMATE Night + 2-oxo-4-methylthiobutanoate (CPD-479) Night + H+ (PROTON) Night  (cytoplasm Night)

677. EC 2.6.1.88 (R15-RXN) (R15_RXN_Night)
   |Amino-Acids-20| Night + 2-oxo-4-methylthiobutanoate (CPD-479) Night ⇌ L-methionine (MET) Night + |2-Oxo-carboxylates| Night  (cytoplasm Night)

678. EC 2.1.1.10 (MMUM-RXN) (MMUM_RXN_Night)
   L-homocysteine (HOMO-CYS) Night + S-methyl-L-methionine (CPD-397) Night ⇌ 2 L-methionine (MET) Night + H+ (PROTON) Night  (cytoplasm Night)

679. EC 2.6.1.- (RXN-2205-2-OXO-5-METHYLTHIOPENTANOIC-ACID/MET//HOMOMETHIONINE/CPD-479.61.) (RXN_2205_2_OXO_5_METHYLTHIOPENTANOIC_ACID_MET__HOMOMETHIONINE_CPD_479_61__Night)
   L-methionine (MET) Night + 2-oxo-5-methylthiopentanoate (2-OXO-5-METHYLTHIOPENTANOIC-ACID) Night ⇌ 2-oxo-4-methylthiobutanoate (CPD-479) Night + HOMOMETHIONINE Night  (cytoplasm Night)

680. EC 2.6.1.- (RXNQT-4345-CPDQT-27/MET//CPDQT-340/CPD-479.32.) (RXNQT_4345_CPDQT_27_MET__CPDQT_340_CPD_479_32__Night)
   L-methionine (MET) Night + 2-oxo-6-methylthiohexanoate (CPDQT-27) Night ⇌ dihomomethionine (CPDQT-340) Night + 2-oxo-4-methylthiobutanoate (CPD-479) Night  (cytoplasm Night)

681. EC 2.6.1.13 (ORNITHINE--OXO-ACID-AMINOTRANSFERASE-RXN-L-ORNITHINE/CPD-479//MET/L-GLUTAMATE_GAMMA-SEMIALDEHYDE.56.) (ORNITHINE__OXO_ACID_AMINOTRANSFERASE_RXN_L_ORNITHINE_CPD_479__MET_L_GLUTAMATE_GAMMA_SEMIALDEHYDE_56__Night)
   L-ORNITHINE Night + 2-oxo-4-methylthiobutanoate (CPD-479) Night ⇌ L-glutamate gamma-semialdehyde (L-GLUTAMATE_GAMMA-SEMIALDEHYDE) Night + L-methionine (MET) Night  (cytoplasm Night)

682. PROLINE-MULTI (PROLINE_MULTI_Night)
   NADPH Night + L-glutamate (GLT) Night + H+ (PROTON) Night + ATP Night ⇌ L-glutamate gamma-semialdehyde (L-GLUTAMATE_GAMMA-SEMIALDEHYDE) Night + phosphate (|Pi|) Night + ADP Night + NADP+ (NADP) Night  (cytoplasm Night)

683. EC 2.6.1.13 (ORNITHINE--OXO-ACID-AMINOTRANSFERASE-RXN-L-ORNITHINE/PYRUVATE//L-ALPHA-ALANINE/L-GLUTAMATE_GAMMA-SEMIALDEHYDE.69.) (ORNITHINE__OXO_ACID_AMINOTRANSFERASE_RXN_L_ORNITHINE_PYRUVATE__L_ALPHA_ALANINE_L_GLUTAMATE_GAMMA_SEMIALDEHYDE_69__Night)
   L-ORNITHINE Night + PYRUVATE Night ⇌ L-glutamate gamma-semialdehyde (L-GLUTAMATE_GAMMA-SEMIALDEHYDE) Night + L-alanine (L-ALPHA-ALANINE) Night  (cytoplasm Night)

684. EC 2.6.1.13 (ORNITHINE--OXO-ACID-AMINOTRANSFERASE-RXN) (EC_2_6_1_13_Night)
   L-ORNITHINE Night + |2-Oxo-carboxylates| Night ⇌ L-glutamate gamma-semialdehyde (L-GLUTAMATE_GAMMA-SEMIALDEHYDE) Night + |Amino-Acids-20| Night  (cytoplasm Night)

685. EC 2.6.1.- (RXNQT-4345) (RXNQT_4345_Night)
   |Amino-Acids-20| Night + 2-oxo-6-methylthiohexanoate (CPDQT-27) Night ⇌ dihomomethionine (CPDQT-340) Night + |2-Oxo-carboxylates| Night  (cytoplasm Night)

686. EC 2.6.1.- (RXN-2205) (RXN_2205_Night)
   2-oxo-5-methylthiopentanoate (2-OXO-5-METHYLTHIOPENTANOIC-ACID) Night + |Amino-Acids-20| Night ⇌ HOMOMETHIONINE Night + |2-Oxo-carboxylates| Night  (cytoplasm Night)

687. EC 2.6.1.- (RXN-2205-2-OXO-5-METHYLTHIOPENTANOIC-ACID/L-ALPHA-ALANINE//HOMOMETHIONINE/PYRUVATE.74.) (RXN_2205_2_OXO_5_METHYLTHIOPENTANOIC_ACID_L_ALPHA_ALANINE__HOMOMETHIONINE_PYRUVATE_74__Night)
   2-oxo-5-methylthiopentanoate (2-OXO-5-METHYLTHIOPENTANOIC-ACID) Night + L-alanine (L-ALPHA-ALANINE) Night ⇌ PYRUVATE Night + HOMOMETHIONINE Night  (cytoplasm Night)

688. EC 2.6.1.- (RXNQT-4345-CPDQT-27/L-ALPHA-ALANINE//CPDQT-340/PYRUVATE.45.) (RXNQT_4345_CPDQT_27_L_ALPHA_ALANINE__CPDQT_340_PYRUVATE_45__Night)
   2-oxo-6-methylthiohexanoate (CPDQT-27) Night + L-alanine (L-ALPHA-ALANINE) Night ⇌ dihomomethionine (CPDQT-340) Night + PYRUVATE Night  (cytoplasm Night)

689. EC 2.6.1.51 (SERINE--PYRUVATE-AMINOTRANSFERASE-RXN) (SERINE__PYRUVATE_AMINOTRANSFERASE_RXN_Night)
   PYRUVATE Night + L-serine (SER) Night ⇌ hydroxypyruvate (OH-PYR) Night + L-alanine (L-ALPHA-ALANINE) Night  (cytoplasm Night)

690. EC 2.6.1.- (RXN-6902) (RXN_6902_Night)
   4-aminobutanoate (4-AMINO-BUTYRATE) Night + PYRUVATE Night ⇌ succinate semialdehyde (SUCC-S-ALD) Night + L-alanine (L-ALPHA-ALANINE) Night  (cytoplasm Night)

691. EC 2.6.1.- (RXN-10139) (RXN_10139_Night)
   L-tryptophan (TRP) Night + PYRUVATE Night ⇌ indole-3-pyruvate (INDOLE_PYRUVATE) Night + L-alanine (L-ALPHA-ALANINE) Night  (cytoplasm Night)

692. EC 1.14.13.- (RXNDQC-2) (RXNDQC_2_Night)
   NADPH Night + indole-3-pyruvate (INDOLE_PYRUVATE) Night + oxygen (OXYGEN-MOLECULE) Night + H+ (PROTON) Night ⇌ H2O (WATER) Night + CO2 (CARBON-DIOXIDE) Night + indole-3-acetate (INDOLE_ACETATE_AUXIN) Night + NADP+ (NADP) Night  (cytoplasm Night)

693. EC 1.2.3.7 (INDOLE-3-ACETALDEHYDE-OXIDASE-RXN) (INDOLE_3_ACETALDEHYDE_OXIDASE_RXN_Night)
   indole acetaldehyde (INDOLE_ACETALDEHYDE) Night + H2O (WATER) Night + oxygen (OXYGEN-MOLECULE) Night ⇌ indole-3-acetate (INDOLE_ACETATE_AUXIN) Night + H+ (PROTON) Night + hydrogen peroxide (HYDROGEN-PEROXIDE) Night  (cytoplasm Night)

694. EC 1.2.3.1 (ALDEHYDE-OXIDASE-RXN-CPD-8693/OXYGEN-MOLECULE/WATER//5Z8Z11Z14Z17Z-EICOSAPENTAENOATE/HYDROGEN-PEROXIDE/PROTON.89.) (ALDEHYDE_OXIDASE_RXN_CPD_8693_OXYGEN_MOLECULE_WATER__5Z8Z11Z14Z17Z_EICOSAPENTAENOATE_HYDROGEN_PEROXIDE_PROTON_89__Night)
   abieta-7,13-diene-18-al (CPD-8693) Night + H2O (WATER) Night + oxygen (OXYGEN-MOLECULE) Night ⇌ (5Z,8Z,11Z,14Z,17Z)-eicosapentaenoate (5Z8Z11Z14Z17Z-EICOSAPENTAENOATE) Night + H+ (PROTON) Night + hydrogen peroxide (HYDROGEN-PEROXIDE) Night  (cytoplasm Night)

695. EC 1.3.3.6 (RXN-11026-STEAROYL-COA/OXYGEN-MOLECULE//CPD-10262/HYDROGEN-PEROXIDE.58.) (RXN_11026_STEAROYL_COA_OXYGEN_MOLECULE__CPD_10262_HYDROGEN_PEROXIDE_58__Night)
   STEAROYL-COA Night + oxygen (OXYGEN-MOLECULE) Night ⇌ trans-octadec-2-enoyl-CoA (CPD-10262) Night + hydrogen peroxide (HYDROGEN-PEROXIDE) Night  (cytoplasm Night)

696. EC 1.3.1.- (RXN-9546) (RXN_9546_Night)
   NADP+ (NADP) Night + STEAROYL-COA Night ⇌ NADPH Night + trans-octadec-2-enoyl-CoA (CPD-10262) Night + H+ (PROTON) Night  (cytoplasm Night)

697. EC 2.7.1.86 (NADH-KINASE-RXN) (NADH_KINASE_RXN_Night)
   NADH Night + ATP Night ⇌ NADPH Night + H+ (PROTON) Night + ADP Night  (cytoplasm Night)

698. EC 1.2.1.- (RXN-2122) (RXN_2122_Night)
   18-oxo-oleate (18-OXOOLEATE) Night + H2O (WATER) Night + NADP+ (NADP) Night ⇌ octadecenedioate (OCTADEC-9-ENE-118-DIOIC-ACID) Night + NADPH Night + 2 H+ (PROTON) Night  (cytoplasm Night)

699. EC 1.1.1.- (RXN-2121) (RXN_2121_Night)
   18-HYDROXYOLEATE Night + NADP+ (NADP) Night ⇌ NADPH Night + 18-oxo-oleate (18-OXOOLEATE) Night + H+ (PROTON) Night  (cytoplasm Night)

700. RXN-1103 (RXN_1103_Night)
   NADPH Night + 4-coumarate (COUMARATE) Night + oxygen (OXYGEN-MOLECULE) Night + H+ (PROTON) Night ⇌ H2O (WATER) Night + NADP+ (NADP) Night + trans-caffeate (CPD-676) Night  (cytoplasm Night)

701. EC 1.8.1.9 (THIOREDOXIN-REDUCT-NADPH-RXN) (THIOREDOXIN_REDUCT_NADPH_RXN_Night)
   NADPH Night + |Ox-Thioredoxin| Night + H+ (PROTON) Night ⇌ |Red-Thioredoxin| Night + NADP+ (NADP) Night  (cytoplasm Night)

702. EC 1.1.1.100 (RXN-13443-CPD-14423/NADPH/PROTON//CPD-14424/NADP.39.) (RXN_13443_CPD_14423_NADPH_PROTON__CPD_14424_NADP_39__Night)
   3-oxo-docosapentaenoyl-CoA (CPD-14423) Night + NADPH Night + H+ (PROTON) Night ⇌ 3-hydroxy-docosapentaenoyl-CoA (CPD-14424) Night + NADP+ (NADP) Night  (cytoplasm Night)

703. EC 1.1.1.100 (RXN-13443-CPD-14423/NADH/PROTON//CPD-14424/NAD.37.) (RXN_13443_CPD_14423_NADH_PROTON__CPD_14424_NAD_37__Night)
   NADH Night + H+ (PROTON) Night + 3-oxo-docosapentaenoyl-CoA (CPD-14423) Night ⇌ 3-hydroxy-docosapentaenoyl-CoA (CPD-14424) Night + NAD+ (NAD) Night  (cytoplasm Night)

704. EC 1.1.1.100 (RXN-13443) (RXN_13443_Night)
   NADH-P-OR-NOP Night + H+ (PROTON) Night + 3-oxo-docosapentaenoyl-CoA (CPD-14423) Night ⇌ 3-hydroxy-docosapentaenoyl-CoA (CPD-14424) Night + NAD-P-OR-NOP Night  (cytoplasm Night)

705. EC 1.1.1.222 (1.1.1.222-RXN) (EC_1_1_1_222_Night)
   4-hydroxyphenylpyruvate (P-HYDROXY-PHENYLPYRUVATE) Night + NADH-P-OR-NOP Night + H+ (PROTON) Night ⇌ (R+)-3-(4-hydroxyphenyl)lactate (CPD-2222) Night + NAD-P-OR-NOP Night  (cytoplasm Night)

706. EC 1.1.1.- (RXN-7622-P-HYDROXY-PHENYLPYRUVATE/NADPH/PROTON//CPD-2222/NADP.53.) (RXN_7622_P_HYDROXY_PHENYLPYRUVATE_NADPH_PROTON__CPD_2222_NADP_53__Night)
   NADPH Night + 4-hydroxyphenylpyruvate (P-HYDROXY-PHENYLPYRUVATE) Night + H+ (PROTON) Night ⇌ (R+)-3-(4-hydroxyphenyl)lactate (CPD-2222) Night + NADP+ (NADP) Night  (cytoplasm Night)

707. EC 1.1.1.- (RXN-7622-P-HYDROXY-PHENYLPYRUVATE/NADH/PROTON//CPD-2222/NAD.51.) (RXN_7622_P_HYDROXY_PHENYLPYRUVATE_NADH_PROTON__CPD_2222_NAD_51__Night)
   NADH Night + H+ (PROTON) Night + 4-hydroxyphenylpyruvate (P-HYDROXY-PHENYLPYRUVATE) Night ⇌ (R+)-3-(4-hydroxyphenyl)lactate (CPD-2222) Night + NAD+ (NAD) Night  (cytoplasm Night)

708. RXN3O-1118 (RXN3O-1118-CPD-2222//COUMARATE/WATER.26.) (RXN3O_1118_CPD_2222__COUMARATE_WATER_26__Night)
   (R+)-3-(4-hydroxyphenyl)lactate (CPD-2222) Night ⇌ H2O (WATER) Night + 4-coumarate (COUMARATE) Night  (cytoplasm Night)

709. RXN3O-1118 (RXN3O_1118_Night)
   4-HYDROXYPHENYLLACTATE Night ⇌ 4-coumarate (COUMARATE) Night + H2O (WATER) Night  (cytoplasm Night)

710. EC 1.14.13.11 (TRANS-CINNAMATE-4-MONOOXYGENASE-RXN) (TRANS_CINNAMATE_4_MONOOXYGENASE_RXN_Night)
   NADPH Night + oxygen (OXYGEN-MOLECULE) Night + H+ (PROTON) Night + trans-cinnamate (CPD-674) Night ⇌ H2O (WATER) Night + 4-coumarate (COUMARATE) Night + NADP+ (NADP) Night  (cytoplasm Night)

711. EC 1.7.1.3 (NITRATE-REDUCTASE-NADPH-RXN) (NITRATE_REDUCTASE_NADPH_RXN_Night)
   H2O (WATER) Night + NITRITE Night + NADP+ (NADP) Night ⇌ NADPH Night + NITRATE Night + H+ (PROTON) Night  (cytoplasm Night)

712. RXN-5482 (RXN_5482_Night)
   NADPH Night + H+ (PROTON) Night + UDP-GLUCOSE Night ⇌ UDP-L-RHAMNOSE Night + H2O (WATER) Night + NADP+ (NADP) Night  (cytoplasm Night)

713. EC 1.1.1.42 (ISOCITDEH-RXN) (ISOCITDEH_RXN_Night)
   NADP+ (NADP) Night + D-threo-isocitrate (THREO-DS-ISO-CITRATE) Night ⇌ NADPH Night + CO2 (CARBON-DIOXIDE) Night + 2-oxoglutarate (2-KETOGLUTARATE) Night  (cytoplasm Night)

714. EC 1.1.1.60 (TSA-REDUCT-RXN-GLYCERATE/NADP//TARTRONATE-S-ALD/NADPH/PROTON.46.) (TSA_REDUCT_RXN_GLYCERATE_NADP__TARTRONATE_S_ALD_NADPH_PROTON_46__Night)
   NADP+ (NADP) Night + D-glycerate (GLYCERATE) Night ⇌ tartronate semialdehyde (TARTRONATE-S-ALD) Night + NADPH Night + H+ (PROTON) Night  (cytoplasm Night)

715. EC 1.14.13.139 (RXN-6683-CPD-6362/NADPH/OXYGEN-MOLECULE/PROTON//CPD-6364/NADP/WATER.59.) (RXN_6683_CPD_6362_NADPH_OXYGEN_MOLECULE_PROTON__CPD_6364_NADP_WATER_59__Night)
   3-hydroxyindolin-2-one (CPD-6362) Night + NADPH Night + oxygen (OXYGEN-MOLECULE) Night + H+ (PROTON) Night ⇌ HBOA (CPD-6364) Night + H2O (WATER) Night + NADP+ (NADP) Night  (cytoplasm Night)

716. EC 1.14.13.139 (RXN-6683-CPD-6362/NADH/OXYGEN-MOLECULE/PROTON//CPD-6364/NAD/WATER.57.) (RXN_6683_CPD_6362_NADH_OXYGEN_MOLECULE_PROTON__CPD_6364_NAD_WATER_57__Night)
   NADH Night + oxygen (OXYGEN-MOLECULE) Night + H+ (PROTON) Night + 3-hydroxyindolin-2-one (CPD-6362) Night ⇌ H2O (WATER) Night + NAD+ (NAD) Night + HBOA (CPD-6364) Night  (cytoplasm Night)

717. EC 1.14.13.140 (RXN-6684-CPD-6364/NADH/OXYGEN-MOLECULE//CPD-6365/NAD/WATER.50.) (RXN_6684_CPD_6364_NADH_OXYGEN_MOLECULE__CPD_6365_NAD_WATER_50__Night)
   NADH Night + HBOA (CPD-6364) Night + oxygen (OXYGEN-MOLECULE) Night ⇌ DIBOA (CPD-6365) Night + H2O (WATER) Night + NAD+ (NAD) Night  (cytoplasm Night)

718. EC 1.14.13.140 (RXN-6684) (RXN_6684_Night)
   HBOA (CPD-6364) Night + oxygen (OXYGEN-MOLECULE) Night + NADH-P-OR-NOP Night ⇌ H2O (WATER) Night + NAD-P-OR-NOP Night + DIBOA (CPD-6365) Night  (cytoplasm Night)

719. EC 2.4.1.202 (RXN-7021) (RXN_7021_Night)
   DIBOA (CPD-6365) Night + UDP-GLUCOSE Night ⇌ UDP Night + DIBOA-beta-D-glucoside (CPD-13811) Night  (cytoplasm Night)

720. EC 1.14.20.2 (RXN-6685) (RXN_6685_Night)
   DIBOA-beta-D-glucoside (CPD-13811) Night + oxygen (OXYGEN-MOLECULE) Night + 2-oxoglutarate (2-KETOGLUTARATE) Night ⇌ TRIBOA-beta-D-glucoside (CPD-13812) Night + CO2 (CARBON-DIOXIDE) Night + succinate (SUC) Night  (cytoplasm Night)

721. EC 1.14.11.- (RXN-602) (RXN_602_Night)
   oxygen (OXYGEN-MOLECULE) Night + 2-oxoglutarate (2-KETOGLUTARATE) Night + leucocyanidin (CPD-590) Night ⇌ cyanidin (CPD-591) Night + 2 H2O (WATER) Night + CO2 (CARBON-DIOXIDE) Night + succinate (SUC) Night + H+ (PROTON) Night  (cytoplasm Night)

722. RXN-4310 (RXN_4310_Night)
   trans-zeatin riboside triphosphate (CPD-4202) Night + H2O (WATER) Night ⇌ trans-zeatin riboside diphosphate (CPD-4204) Night + phosphate (|Pi|) Night + 2 H+ (PROTON) Night  (cytoplasm Night)

723. RXN-4306 (RXN_4306_Night)
   H2O (WATER) Night + NADPH Night + N6-(delta2-isopentenyl)-adenosine 5'-diphosphate (CPD-4203) Night ⇌ trans-zeatin riboside diphosphate (CPD-4204) Night + NADP+ (NADP) Night + 3 H+ (PROTON) Night  (cytoplasm Night)

724. EC 2.7.1.23 (NAD-KIN-RXN) (NAD_KIN_RXN_Night)
   NAD+ (NAD) Night + ATP Night ⇌ NADP+ (NADP) Night + H+ (PROTON) Night + ADP Night  (cytoplasm Night)

725. EC 1.1.1.21 (RXN-8772) (RXN_8772_Night)
   L-ARABITOL Night + NADP+ (NADP) Night ⇌ L-ARABINOSE Night + NADPH Night + H+ (PROTON) Night  (cytoplasm Night)

726. EC 2.7.1.46 (L-ARABINOKINASE-RXN) (L_ARABINOKINASE_RXN_Night)
   ATP Night + L-ARABINOSE Night ⇌ beta-L-arabinose 1-phosphate (CPD-1825) Night + ADP Night + H+ (PROTON) Night  (cytoplasm Night)

727. EC 2.7.7.37 (RXN-7401) (RXN_7401_Night)
   beta-L-arabinose 1-phosphate (CPD-1825) Night + UTP Night + H+ (PROTON) Night ⇌ diphosphate (PPI) Night + UDP-L-ARABINOSE Night  (cytoplasm Night)

728. EC 2.7.7.7 (DNAPolymerase-mod) (DNAPolymerase_mod_Night)
   dTTP (TTP) Night + DGTP Night + DATP Night + DCTP Night ⇌ 4 DNA_base_equivalent Night + 4 diphosphate (PPI) Night  (cytoplasm Night)

729. EC 2.7.7.9 (GLUC1PURIDYLTRANS-RXN) (GLUC1PURIDYLTRANS_RXN_Night)
   UTP Night + H+ (PROTON) Night + alpha-D-glucose 1-phosphate (GLC-1-P) Night ⇌ diphosphate (PPI) Night + UDP-GLUCOSE Night  (cytoplasm Night)

730. EC 2.7.7.1 (2.7.7.1-RXN) (EC_2_7_7_1_Night)
   beta-nicotinamide D-ribonucleotide (NICOTINAMIDE_NUCLEOTIDE) Night + H+ (PROTON) Night + ATP Night ⇌ diphosphate (PPI) Night + NAD+ (NAD) Night  (cytoplasm Night)

731. EC 1.1.1.22 (UGD-RXN) (UGD_RXN_Night)
   UDP-GLUCOSE Night + H2O (WATER) Night + 2 NAD+ (NAD) Night ⇌ UDP-D-glucuronate (UDP-GLUCURONATE) Night + 2 NADH Night + 3 H+ (PROTON) Night  (cytoplasm Night)

732. EC 1.3.1.9 (RXN-9661) (RXN_9661_Night)
   |Dodec-2-enoyl-ACPs| Night + NADH Night + H+ (PROTON) Night ⇌ |Dodecanoyl-ACPs| Night + NAD+ (NAD) Night  (cytoplasm Night)

733. EC 1.3.1.10 (ENOYL-ACP-REDUCT-NADPH-RXN-Dodecanoyl-ACPs/NADP//NADPH/Dodec-2-enoyl-ACPs/PROTON.54.) (ENOYL_ACP_REDUCT_NADPH_RXN_Dodecanoyl_ACPs_NADP__NADPH_Dodec_2_enoyl_ACPs_PROTON_54__Night)
   NADPH Night + |Dodec-2-enoyl-ACPs| Night + H+ (PROTON) Night ⇌ NADP+ (NADP) Night + |Dodecanoyl-ACPs| Night  (cytoplasm Night)

734. EC 2.3.1.41 (RXN-9653) (RXN_9653_Night)
   |Dodecanoyl-ACPs| Night + H+ (PROTON) Night + MALONYL-COA Night ⇌ |3-oxo-myristoyl-ACPs| Night + coenzyme A (CO-A) Night + CO2 (CARBON-DIOXIDE) Night  (cytoplasm Night)

735. EC 6.2.1.- (RXN-10695) (RXN_10695_Night)
   coenzyme A (CO-A) Night + ATP Night + 3-oxo-2-(cis-2'-pentenyl)-cyclopentane-1-octanoate (CPD-730) Night ⇌ OPC8-CoA (CPD-11517) Night + AMP Night + diphosphate (PPI) Night  (cytoplasm Night)

736. EC 3.1.2.20 (ACYL-COA-HYDROLASE-RXN-CPD-11517/WATER//CPD-730/CO-A/PROTON.37.) (ACYL_COA_HYDROLASE_RXN_CPD_11517_WATER__CPD_730_CO_A_PROTON_37__Night)
   H2O (WATER) Night + OPC8-CoA (CPD-11517) Night ⇌ coenzyme A (CO-A) Night + H+ (PROTON) Night + 3-oxo-2-(cis-2'-pentenyl)-cyclopentane-1-octanoate (CPD-730) Night  (cytoplasm Night)

737. EC 1.1.1.34 (1.1.1.34-RXN) (EC_1_1_1_34_Night)
   (S)-3-hydroxy-3-methylglutaryl-CoA (3-HYDROXY-3-METHYL-GLUTARYL-COA) Night + 2 NADPH Night + 2 H+ (PROTON) Night ⇌ (R)-mevalonate (MEVALONATE) Night + 2 NADP+ (NADP) Night + coenzyme A (CO-A) Night  (cytoplasm Night)

738. EC 2.3.1.74 (NARINGENIN-CHALCONE-SYNTHASE-RXN) (NARINGENIN_CHALCONE_SYNTHASE_RXN_Night)
   4-coumaroyl-CoA (P-COUMAROYL-COA) Night + 3 H+ (PROTON) Night + 3 MALONYL-COA Night ⇌ 4 coenzyme A (CO-A) Night + 3 CO2 (CARBON-DIOXIDE) Night + 2',4,4',6'-tetrahydroxychalcone (APIGENIN) Night  (cytoplasm Night)

739. EC 5.5.1.6 (APIGNAR-RXN) (APIGNAR_RXN_Night)
   2',4,4',6'-tetrahydroxychalcone (APIGENIN) Night ⇌ |Naringenin| Night + H+ (PROTON) Night  (cytoplasm Night)

740. RXN-7650 (RXN_7650_Night)
   NADPH Night + oxygen (OXYGEN-MOLECULE) Night + H+ (PROTON) Night + |Naringenin| Night ⇌ 2 H2O (WATER) Night + NADP+ (NADP) Night + apigenin (CPD-431) Night  (cytoplasm Night)

741. EC 1.1.1.195 (RXN-11654) (RXN_11654_Night)
   NADPH Night + coniferaldehyde (CONIFERYL-ALDEHYDE) Night + H+ (PROTON) Night ⇌ NADP+ (NADP) Night + coniferyl alcohol (CONIFERYL-ALCOHOL) Night  (cytoplasm Night)

742. EC 1.1.1.194 (RXN-2602) (RXN_2602_Night)
   NADP+ (NADP) Night + coniferyl alcohol (CONIFERYL-ALCOHOL) Night ⇌ NADPH Night + coniferaldehyde (CONIFERYL-ALDEHYDE) Night + H+ (PROTON) Night  (cytoplasm Night)

743. EC 1.1.1.94 (GLYC3PDEHYDROGBIOSYN-RXN-GLYCEROL-3P/NADP//DIHYDROXY-ACETONE-PHOSPHATE/NADPH/PROTON.59.) (GLYC3PDEHYDROGBIOSYN_RXN_GLYCEROL_3P_NADP__DIHYDROXY_ACETONE_PHOSPHATE_NADPH_PROTON_59__Night)
   NADPH Night + dihydroxyacetone phosphate (DIHYDROXY-ACETONE-PHOSPHATE) Night + H+ (PROTON) Night ⇌ sn-glycerol-3-phosphate (GLYCEROL-3P) Night + NADP+ (NADP) Night  (cytoplasm Night)

744. EC 1.1.1.8 (1.1.1.8-RXN) (EC_1_1_1_8_Night)
   NADH Night + dihydroxyacetone phosphate (DIHYDROXY-ACETONE-PHOSPHATE) Night + H+ (PROTON) Night ⇌ sn-glycerol-3-phosphate (GLYCEROL-3P) Night + NAD+ (NAD) Night  (cytoplasm Night)

745. EC 1.1.5.3 (GLYC3PDEHYDROG-RXN) (GLYC3PDEHYDROG_RXN_Night)
   sn-glycerol-3-phosphate (GLYCEROL-3P) Night + UBIQUINONE-8 Night ⇌ dihydroxyacetone phosphate (DIHYDROXY-ACETONE-PHOSPHATE) Night + ubiquinol-8 (CPD-9956) Night  (cytoplasm Night)

746. EC 5.3.1.1 (TRIOSEPISOMERIZATION-RXN) (TRIOSEPISOMERIZATION_RXN_Night)
   dihydroxyacetone phosphate (DIHYDROXY-ACETONE-PHOSPHATE) Night ⇌ D-glyceraldehyde 3-phosphate (GAP) Night  (cytoplasm Night)

747. EC 2.2.1.7 (DXS-RXN) (DXS_RXN_Night)
   PYRUVATE Night + H+ (PROTON) Night + D-glyceraldehyde 3-phosphate (GAP) Night ⇌ 1-deoxy-D-xylulose 5-phosphate (DEOXYXYLULOSE-5P) Night + CO2 (CARBON-DIOXIDE) Night  (cytoplasm Night)

748. EC 1.1.1.267 (DXPREDISOM-RXN) (DXPREDISOM_RXN_Night)
   NADPH Night + H+ (PROTON) Night + 1-deoxy-D-xylulose 5-phosphate (DEOXYXYLULOSE-5P) Night ⇌ NADP+ (NADP) Night + 2-C-METHYL-D-ERYTHRITOL-4-PHOSPHATE Night  (cytoplasm Night)

749. EC 1.14.13.72 (RXN-13711-CPD-8610/NADPH/OXYGEN-MOLECULE/PROTON//CPD-8613/NADP/WATER.59.) (RXN_13711_CPD_8610_NADPH_OXYGEN_MOLECULE_PROTON__CPD_8613_NADP_WATER_59__Night)
   4,4-dimethyl-5alpha-cholesta-8-en-3-beta-ol (CPD-8610) Night + 3 NADPH Night + 3 oxygen (OXYGEN-MOLECULE) Night + 2 H+ (PROTON) Night ⇌ 4 H2O (WATER) Night + 3 NADP+ (NADP) Night + 4alpha-carboxy-4beta-methyl-5alpha-cholesta-8-en-3beta-ol (CPD-8613) Night  (cytoplasm Night)

750. EC 1.14.13.72 (RXN-13711-CPD-8610/NADH/OXYGEN-MOLECULE/PROTON//CPD-8613/NAD/WATER.57.) (RXN_13711_CPD_8610_NADH_OXYGEN_MOLECULE_PROTON__CPD_8613_NAD_WATER_57__Night)
   3 NADH Night + 3 oxygen (OXYGEN-MOLECULE) Night + 2 H+ (PROTON) Night + 4,4-dimethyl-5alpha-cholesta-8-en-3-beta-ol (CPD-8610) Night ⇌ 4 H2O (WATER) Night + 4alpha-carboxy-4beta-methyl-5alpha-cholesta-8-en-3beta-ol (CPD-8613) Night + 3 NAD+ (NAD) Night  (cytoplasm Night)

751. EC 1.14.13.72 (RXN-13711) (RXN_13711_Night)
   3 oxygen (OXYGEN-MOLECULE) Night + 3 NADH-P-OR-NOP Night + 2 H+ (PROTON) Night + 4,4-dimethyl-5alpha-cholesta-8-en-3-beta-ol (CPD-8610) Night ⇌ 4 H2O (WATER) Night + 3 NAD-P-OR-NOP Night + 4alpha-carboxy-4beta-methyl-5alpha-cholesta-8-en-3beta-ol (CPD-8613) Night  (cytoplasm Night)

752. EC 1.2.1.- (RXN-6903) (RXN_6903_Night)
   succinate semialdehyde (SUCC-S-ALD) Night + NADH-P-OR-NOP Night + H+ (PROTON) Night ⇌ 4-hydroxybutanoate (4-HYDROXY-BUTYRATE) Night + NAD-P-OR-NOP Night  (cytoplasm Night)

753. EC 1.6.2.6 (LEGHEMOGLOBIN-REDUCTASE-RXN) (LEGHEMOGLOBIN_REDUCTASE_RXN_Night)
   2 ferrileghemoglobin (CPD-10494) Night + NADH-P-OR-NOP Night ⇌ NAD-P-OR-NOP Night + H+ (PROTON) Night + 2 ferroleghemoglobin (CPD-10495) Night  (cytoplasm Night)

754. EC 1.14.21.6 (RXN66-26) (RXN66_26_Night)
   5alpha-cholesta-7,24-dien-3beta-ol (5-ALPHA-CHOLESTA-724-DIEN-3-BETA-OL) Night + oxygen (OXYGEN-MOLECULE) Night + H+ (PROTON) Night + NADH-P-OR-NOP Night ⇌ 2 H2O (WATER) Night + NAD-P-OR-NOP Night + 7-dehydrodesmosterol (CPD-8646) Night  (cytoplasm Night)

755. EC 1.14.21.6 (RXN66-26-5-ALPHA-CHOLESTA-724-DIEN-3-BETA-OL/NADH/OXYGEN-MOLECULE/PROTON//CPD-8646/NAD/WATER.84.) (RXN66_26_5_ALPHA_CHOLESTA_724_DIEN_3_BETA_OL_NADH_OXYGEN_MOLECULE_PROTON__CPD_8646_NAD_WATER_84__Night)
   5alpha-cholesta-7,24-dien-3beta-ol (5-ALPHA-CHOLESTA-724-DIEN-3-BETA-OL) Night + NADH Night + oxygen (OXYGEN-MOLECULE) Night + H+ (PROTON) Night ⇌ 7-dehydrodesmosterol (CPD-8646) Night + 2 H2O (WATER) Night + NAD+ (NAD) Night  (cytoplasm Night)

756. EC 1.14.21.6 (RXN66-26-5-ALPHA-CHOLESTA-724-DIEN-3-BETA-OL/NADPH/OXYGEN-MOLECULE/PROTON//CPD-8646/NADP/WATER.86.) (RXN66_26_5_ALPHA_CHOLESTA_724_DIEN_3_BETA_OL_NADPH_OXYGEN_MOLECULE_PROTON__CPD_8646_NADP_WATER_86__Night)
   NADPH Night + 5alpha-cholesta-7,24-dien-3beta-ol (5-ALPHA-CHOLESTA-724-DIEN-3-BETA-OL) Night + oxygen (OXYGEN-MOLECULE) Night + H+ (PROTON) Night ⇌ 2 H2O (WATER) Night + NADP+ (NADP) Night + 7-dehydrodesmosterol (CPD-8646) Night  (cytoplasm Night)

757. EC 1.6.2.6 (LEGHEMOGLOBIN-REDUCTASE-RXN-NADPH/CPD-10494//NADP/CPD-10495/PROTON.39.) (LEGHEMOGLOBIN_REDUCTASE_RXN_NADPH_CPD_10494__NADP_CPD_10495_PROTON_39__Night)
   NADPH Night + 2 ferrileghemoglobin (CPD-10494) Night ⇌ NADP+ (NADP) Night + H+ (PROTON) Night + 2 ferroleghemoglobin (CPD-10495) Night  (cytoplasm Night)

758. EC 1.14.13.137 (RXN-6681-INDOLE/NADPH/OXYGEN-MOLECULE/PROTON//CPD-6361/NADP/WATER.57.) (RXN_6681_INDOLE_NADPH_OXYGEN_MOLECULE_PROTON__CPD_6361_NADP_WATER_57__Night)
   INDOLE Night + NADPH Night + oxygen (OXYGEN-MOLECULE) Night + H+ (PROTON) Night ⇌ indolin-2-one (CPD-6361) Night + H2O (WATER) Night + NADP+ (NADP) Night  (cytoplasm Night)

759. EC 1.14.13.138 (RXN-6682-CPD-6361/NADPH/OXYGEN-MOLECULE/PROTON//CPD-6362/NADP/WATER.59.) (RXN_6682_CPD_6361_NADPH_OXYGEN_MOLECULE_PROTON__CPD_6362_NADP_WATER_59__Night)
   NADPH Night + indolin-2-one (CPD-6361) Night + oxygen (OXYGEN-MOLECULE) Night + H+ (PROTON) Night ⇌ H2O (WATER) Night + NADP+ (NADP) Night + 3-hydroxyindolin-2-one (CPD-6362) Night  (cytoplasm Night)

760. EC 1.14.13.138 (RXN-6682) (RXN_6682_Night)
   indolin-2-one (CPD-6361) Night + oxygen (OXYGEN-MOLECULE) Night + H+ (PROTON) Night + NADH-P-OR-NOP Night ⇌ H2O (WATER) Night + NAD-P-OR-NOP Night + 3-hydroxyindolin-2-one (CPD-6362) Night  (cytoplasm Night)

761. EC 1.14.13.138 (RXN-6682-CPD-6361/NADH/OXYGEN-MOLECULE/PROTON//CPD-6362/NAD/WATER.57.) (RXN_6682_CPD_6361_NADH_OXYGEN_MOLECULE_PROTON__CPD_6362_NAD_WATER_57__Night)
   NADH Night + indolin-2-one (CPD-6361) Night + oxygen (OXYGEN-MOLECULE) Night + H+ (PROTON) Night ⇌ H2O (WATER) Night + NAD+ (NAD) Night + 3-hydroxyindolin-2-one (CPD-6362) Night  (cytoplasm Night)

762. EC 1.14.13.139 (RXN-6683) (RXN_6683_Night)
   oxygen (OXYGEN-MOLECULE) Night + NADH-P-OR-NOP Night + H+ (PROTON) Night + 3-hydroxyindolin-2-one (CPD-6362) Night ⇌ H2O (WATER) Night + NAD-P-OR-NOP Night + HBOA (CPD-6364) Night  (cytoplasm Night)

763. EC 1.14.13.140 (RXN-6684-CPD-6364/NADPH/OXYGEN-MOLECULE//CPD-6365/NADP/WATER.52.) (RXN_6684_CPD_6364_NADPH_OXYGEN_MOLECULE__CPD_6365_NADP_WATER_52__Night)
   NADPH Night + HBOA (CPD-6364) Night + oxygen (OXYGEN-MOLECULE) Night ⇌ H2O (WATER) Night + NADP+ (NADP) Night + DIBOA (CPD-6365) Night  (cytoplasm Night)

764. EC 1.3.1.38 (TRANSENOYLCOARED-RXN-CPD-10267/NADP//T2-DECENOYL-COA/NADPH/PROTON.45.) (TRANSENOYLCOARED_RXN_CPD_10267_NADP__T2_DECENOYL_COA_NADPH_PROTON_45__Night)
   NADP+ (NADP) Night + decanoyl-CoA (CPD-10267) Night ⇌ NADPH Night + H+ (PROTON) Night + trans-delta2-decenoyl-CoA (T2-DECENOYL-COA) Night  (cytoplasm Night)

765. GenericNADPOxidase-mod (GenericNADPOxidase_mod_Night)
   NADPH Night ⇌ NADP+ (NADP) Night + H+ (PROTON) Night  (cytoplasm Night)

766. RXN-5481 (RXN_5481_Night)
   UDP-4-dehydro-6-deoxy-D-glucose (CPD-663) Night + NADPH Night + H+ (PROTON) Night ⇌ UDP-L-RHAMNOSE Night + NADP+ (NADP) Night  (cytoplasm Night)

767. EC 1.3.1.- (RXN-7659) (RXN_7659_Night)
   dihydrogeranylgeranyl-PP (CPD-7002) Night + NADPH Night + H+ (PROTON) Night ⇌ tetrahydrogeranylgeranyl-PP (CPD-7003) Night + NADP+ (NADP) Night  (cytoplasm Night)

768. EC 1.3.1.- (RXN-7660) (RXN_7660_Night)
   NADPH Night + tetrahydrogeranylgeranyl-PP (CPD-7003) Night + H+ (PROTON) Night ⇌ NADP+ (NADP) Night + phytyl diphosphate (PHYTYL-PYROPHOSPHATE) Night  (cytoplasm Night)

769. EC 1.3.1.- (RXN-7658) (RXN_7658_Night)
   NADPH Night + H+ (PROTON) Night + all-trans-geranyl-geranyl diphosphate (GERANYLGERANYL-PP) Night ⇌ dihydrogeranylgeranyl-PP (CPD-7002) Night + NADP+ (NADP) Night  (cytoplasm Night)

770. RXN-7653 (RXN_7653_Night)
   eriodictyol (CPD-6994) Night + NADPH Night + oxygen (OXYGEN-MOLECULE) Night + H+ (PROTON) Night ⇌ luteolin (5734-TETRAHYDROXYFLAVONE) Night + 2 H2O (WATER) Night + NADP+ (NADP) Night  (cytoplasm Night)

771. EC 1.14.13.21 (RXN-7651) (RXN_7651_Night)
   NADPH Night + oxygen (OXYGEN-MOLECULE) Night + H+ (PROTON) Night + apigenin (CPD-431) Night ⇌ H2O (WATER) Night + luteolin (5734-TETRAHYDROXYFLAVONE) Night + NADP+ (NADP) Night  (cytoplasm Night)

772. EC 1.3.1.10 (ENOYL-ACP-REDUCT-NADPH-RXN-Decanoyl-ACPs/NADP//NADPH/Trans-D2-decenoyl-ACPs/PROTON.56.) (ENOYL_ACP_REDUCT_NADPH_RXN_Decanoyl_ACPs_NADP__NADPH_Trans_D2_decenoyl_ACPs_PROTON_56__Night)
   |Trans-D2-decenoyl-ACPs| Night + NADPH Night + H+ (PROTON) Night ⇌ |Decanoyl-ACPs| Night + NADP+ (NADP) Night  (cytoplasm Night)

773. EC 1.3.1.9 (RXN-9660) (RXN_9660_Night)
   NADH Night + |Trans-D2-decenoyl-ACPs| Night + H+ (PROTON) Night ⇌ |Decanoyl-ACPs| Night + NAD+ (NAD) Night  (cytoplasm Night)

774. EC 2.3.1.41 (RXN-9652) (RXN_9652_Night)
   |Decanoyl-ACPs| Night + H+ (PROTON) Night + MALONYL-COA Night ⇌ coenzyme A (CO-A) Night + CO2 (CARBON-DIOXIDE) Night + |3-oxo-dodecanoyl-ACPs| Night  (cytoplasm Night)

775. EC 2.3.1.153 (RXN-8233) (RXN_8233_Night)
   CAFFEOYL-COA Night + delphinidin-3,5-diglucoside (CPD-7139) Night ⇌ delphinidin 3-O-glucosyl-5-O-caffeoylglucoside (CPD-7960) Night + coenzyme A (CO-A) Night  (cytoplasm Night)

776. EC 6.2.1.3 (R223-RXN) (R223_RXN_Night)
   coenzyme A (CO-A) Night + ATP Night + octanoate (CPD-195) Night ⇌ AMP Night + diphosphate (PPI) Night + octanoyl-CoA (CPD-196) Night  (cytoplasm Night)

777. EC 1.3.3.6 (RXN-12669) (RXN_12669_Night)
   octanoyl-CoA (CPD-196) Night + oxygen (OXYGEN-MOLECULE) Night ⇌ trans-oct-2-enoyl-CoA (CPD0-2108) Night + hydrogen peroxide (HYDROGEN-PEROXIDE) Night  (cytoplasm Night)

778. EC 1.3.1.38 (TRANSENOYLCOARED-RXN-CPD-196/NADP//CPD0-2108/NADPH/PROTON.37.) (TRANSENOYLCOARED_RXN_CPD_196_NADP__CPD0_2108_NADPH_PROTON_37__Night)
   NADP+ (NADP) Night + octanoyl-CoA (CPD-196) Night ⇌ NADPH Night + H+ (PROTON) Night + trans-oct-2-enoyl-CoA (CPD0-2108) Night  (cytoplasm Night)

779. EC 1.14.13.72 (RXN-13710-CPD-4184/NADPH/OXYGEN-MOLECULE/PROTON//CPD-8619/NADP/WATER.59.) (RXN_13710_CPD_4184_NADPH_OXYGEN_MOLECULE_PROTON__CPD_8619_NADP_WATER_59__Night)
   4alpha-methyl-cholesta-8-enol (CPD-4184) Night + 3 NADPH Night + 3 oxygen (OXYGEN-MOLECULE) Night + 2 H+ (PROTON) Night ⇌ 4alpha-carboxy-5alpha-cholesta-8-en-3beta-ol (CPD-8619) Night + 4 H2O (WATER) Night + 3 NADP+ (NADP) Night  (cytoplasm Night)

780. EC 1.1.1.170 (RXN66-23-CPD-8619/NADP//CPD-8620/CARBON-DIOXIDE/NADPH.45.) (RXN66_23_CPD_8619_NADP__CPD_8620_CARBON_DIOXIDE_NADPH_45__Night)
   NADP+ (NADP) Night + 4alpha-carboxy-5alpha-cholesta-8-en-3beta-ol (CPD-8619) Night ⇌ 5alpha-cholesta-8-en-3-one (CPD-8620) Night + NADPH Night + CO2 (CARBON-DIOXIDE) Night  (cytoplasm Night)

781. EC 1.1.1.170 (RXN66-23) (RXN66_23_Night)
   NAD-P-OR-NOP Night + 4alpha-carboxy-5alpha-cholesta-8-en-3beta-ol (CPD-8619) Night ⇌ 5alpha-cholesta-8-en-3-one (CPD-8620) Night + CO2 (CARBON-DIOXIDE) Night + NADH-P-OR-NOP Night  (cytoplasm Night)

782. EC 1.1.1.170 (RXN66-23-CPD-8619/NAD//CPD-8620/CARBON-DIOXIDE/NADH.43.) (RXN66_23_CPD_8619_NAD__CPD_8620_CARBON_DIOXIDE_NADH_43__Night)
   4alpha-carboxy-5alpha-cholesta-8-en-3beta-ol (CPD-8619) Night + NAD+ (NAD) Night ⇌ 5alpha-cholesta-8-en-3-one (CPD-8620) Night + NADH Night + CO2 (CARBON-DIOXIDE) Night  (cytoplasm Night)

783. EC 1.3.1.9 (RXN-9663) (RXN_9663_Night)
   NADH Night + H+ (PROTON) Night + |2-Hexadecenoyl-ACPs| Night ⇌ |Palmitoyl-ACPs| Night + NAD+ (NAD) Night  (cytoplasm Night)

784. EC 1.6.2.6 (LEGHEMOGLOBIN-REDUCTASE-RXN-NADH/CPD-10494//NAD/CPD-10495/PROTON.37.) (LEGHEMOGLOBIN_REDUCTASE_RXN_NADH_CPD_10494__NAD_CPD_10495_PROTON_37__Night)
   2 ferrileghemoglobin (CPD-10494) Night + NADH Night ⇌ 2 ferroleghemoglobin (CPD-10495) Night + H+ (PROTON) Night + NAD+ (NAD) Night  (cytoplasm Night)

785. EC 1.1.1.35 (RXN-11662) (RXN_11662_Night)
   (S)-3-hydroxybutanoyl-CoA (S-3-HYDROXYBUTANOYL-COA) Night + NAD+ (NAD) Night ⇌ ACETOACETYL-COA Night + NADH Night + H+ (PROTON) Night  (cytoplasm Night)

786. EC 2.3.3.10 (HYDROXYMETHYLGLUTARYL-COA-SYNTHASE-RXN) (HYDROXYMETHYLGLUTARYL_COA_SYNTHASE_RXN_Night)
   H2O (WATER) Night + ACETYL-COA Night + ACETOACETYL-COA Night ⇌ (S)-3-hydroxy-3-methylglutaryl-CoA (3-HYDROXY-3-METHYL-GLUTARYL-COA) Night + coenzyme A (CO-A) Night + H+ (PROTON) Night  (cytoplasm Night)

787. EC 3.1.2.2 (RXN-9627) (RXN_9627_Night)
   H2O (WATER) Night + lauroyl-CoA (LAUROYLCOA-CPD) Night ⇌ laurate (DODECANOATE) Night + coenzyme A (CO-A) Night + H+ (PROTON) Night  (cytoplasm Night)

788. EC 6.2.1.26 (RXN-7614) (RXN_7614_Night)
   2-succinylbenzoate (O-SUCCINYLBENZOATE) Night + coenzyme A (CO-A) Night + ATP Night ⇌ 4-(2'-carboxyphenyl)-4-oxobutyryl-CoA (CPD-6972) Night + phosphate (|Pi|) Night + ADP Night  (cytoplasm Night)

789. EC 6.2.1.26 (O-SUCCINYLBENZOATE-COA-LIG-RXN) (O_SUCCINYLBENZOATE_COA_LIG_RXN_Night)
   coenzyme A (CO-A) Night + 2-succinylbenzoate (O-SUCCINYLBENZOATE) Night + ATP Night ⇌ AMP Night + diphosphate (PPI) Night + 4-(2'-carboxyphenyl)-4-oxobutyryl-CoA (CPD-6972) Night  (cytoplasm Night)

790. EC 3.6.1.31 (HISTPRATPHYD-RXN) (HISTPRATPHYD_RXN_Night)
   PHOSPHORIBOSYL-ATP Night + H2O (WATER) Night ⇌ 1-(5-phospho-D-ribosyl)-AMP (PHOSPHORIBOSYL-AMP) Night + diphosphate (PPI) Night + H+ (PROTON) Night  (cytoplasm Night)

791. EC 3.5.4.19 (HISTCYCLOHYD-RXN) (HISTCYCLOHYD_RXN_Night)
   1-(5-phospho-D-ribosyl)-AMP (PHOSPHORIBOSYL-AMP) Night + H2O (WATER) Night ⇌ 1-(5-phosphoribosyl)-5-[(5-phosphoribosylamino)methylideneamino]imidazole-4-carboxamide (PHOSPHORIBOSYL-FORMIMINO-AICAR-P) Night  (cytoplasm Night)

792. EC 5.3.1.16 (PRIBFAICARPISOM-RXN) (PRIBFAICARPISOM_RXN_Night)
   1-(5-phosphoribosyl)-5-[(5-phosphoribosylamino)methylideneamino]imidazole-4-carboxamide (PHOSPHORIBOSYL-FORMIMINO-AICAR-P) Night ⇌ phosphoribulosylformimino-AICAR-P (PHOSPHORIBULOSYL-FORMIMINO-AICAR-P) Night  (cytoplasm Night)

793. EC 2.4.2.- (GLUTAMIDOTRANS-RXN) (GLUTAMIDOTRANS_RXN_Night)
   phosphoribulosylformimino-AICAR-P (PHOSPHORIBULOSYL-FORMIMINO-AICAR-P) Night + L-glutamine (GLN) Night ⇌ D-erythro-imidazole-glycerol-phosphate (D-ERYTHRO-IMIDAZOLE-GLYCEROL-P) Night + L-glutamate (GLT) Night + aminoimidazole carboxamide ribonucleotide (AICAR) Night + H+ (PROTON) Night  (cytoplasm Night)

794. EC 4.3.2.2 (AICARSYN-RXN) (AICARSYN_RXN_Night)
   5'-phosphoribosyl-4-(N-succinocarboxamide)-5-aminoimidazole (P-RIBOSYL-4-SUCCCARB-AMINOIMIDAZOLE) Night ⇌ fumarate (FUM) Night + aminoimidazole carboxamide ribonucleotide (AICAR) Night  (cytoplasm Night)

795. EC 4.2.1.19 (IMIDPHOSDEHYD-RXN) (IMIDPHOSDEHYD_RXN_Night)
   D-erythro-imidazole-glycerol-phosphate (D-ERYTHRO-IMIDAZOLE-GLYCEROL-P) Night ⇌ H2O (WATER) Night + imidazole acetol-phosphate (IMIDAZOLE-ACETOL-P) Night  (cytoplasm Night)

796. EC 2.6.1.9 (HISTAMINOTRANS-RXN) (HISTAMINOTRANS_RXN_Night)
   imidazole acetol-phosphate (IMIDAZOLE-ACETOL-P) Night + L-glutamate (GLT) Night ⇌ L-histidinol-phosphate (L-HISTIDINOL-P) Night + 2-oxoglutarate (2-KETOGLUTARATE) Night  (cytoplasm Night)

797. EC 3.1.3.15 (HISTIDPHOS-RXN) (HISTIDPHOS_RXN_Night)
   L-histidinol-phosphate (L-HISTIDINOL-P) Night + H2O (WATER) Night ⇌ HISTIDINOL Night + phosphate (|Pi|) Night  (cytoplasm Night)

798. EC 1.1.1.23 (RXN-8001) (RXN_8001_Night)
   H2O (WATER) Night + HISTIDINOL Night + 2 NAD+ (NAD) Night ⇌ L-histidine (HIS) Night + 2 NADH Night + 3 H+ (PROTON) Night  (cytoplasm Night)

799. EC 1.5.1.20 (1.5.1.20-RXN) (EC_1_5_1_20_Night)
   NADH Night + H+ (PROTON) Night + 5,10-methylenetetrahydrofolate (METHYLENE-THF) Night ⇌ 5-methyl-tetrahydrofolate (5-METHYL-THF) Night + NAD+ (NAD) Night  (cytoplasm Night)